S1_minglc_871_04-11-2021 (andreas-wagner-uzh/community-assembly-2022): Glycerophospholipid metabolism
Organism: an organism or community that the file does not name
4 reactions.
The model file names no subsystems; reactions are grouped by the subsystem or pathway that their identifiers have in BiGG, VMH, KEGG or MetaCyc, so a group may be only a fragment of its pathway.

1. Acetyl-CoA:choline O-acetyltransferase
   Acetyl-CoA + chol => CoA + Acetylcholine  (cytosol)

2. S-Adenosyl-L-methionine:phosphodimethylethanolamine
   S-Adenosyl-L-methionine + H+ + Phosphodimethylethanolamine => S-Adenosyl-homocysteine + Phosphocholine  (cytosol)

3. Ethanolamine ammonia-lyase
   etha <=> NH3 + Acetaldehyde  (cytosol)

4. sn-Glycerol-3-phosphate:NAD+ 2-oxidoreductase
   NAD + Glycerol-3-phosphate <=> NADH + H+ + Glycerone-phosphate  (cytosol)